One subsystem of Serratia_marcescens_subsp__marcescens_ATCC_13880_SEED_model (auz107/DS_Lab), a genome-scale metabolic model of Serratia marcescens: 4 reactions and 5 genes.
The model file names no subsystems; reactions are grouped by the subsystem or pathway that their identifiers have in BiGG, VMH, KEGG or MetaCyc, so a group may be only a fragment of its pathway.

- 3-Oxopropanoate + L-Alanine <-> beta-Alanine + Pyruvate in the cytosol_0. L-Alanine:3-oxopropanoate aminotransferase (EC 2.6.1.18), encoded by kb|g.242798.CDS.67.
- beta-Alanine + ATP + Pantoate -> AMP + PAN + PPi in the cytosol_0. Pantoate beta alanine ligase AMP forming (EC 6.3.2.1), encoded by kb|g.242798.CDS.1707.
- NAD + CoA + 3-Oxopropanoate <-> CO2 + NADH + Acetyl-CoA in the cytosol_0. 3-Oxopropanoate:NAD+ oxidoreductase (decarboxylating, (EC 1.2.1.18), encoded by kb|g.242798.CDS.220 or kb|g.242798.CDS.1272.
- H+ + L-Aspartate -> beta-Alanine + CO2 in the cytosol_0. L-Aspartate 1-carboxy-lyase (EC 4.1.1.11), encoded by kb|g.242798.CDS.1311.

Genes: kb|g.242798.CDS.67, kb|g.242798.CDS.1707, kb|g.242798.CDS.220, kb|g.242798.CDS.1272, kb|g.242798.CDS.1311

Subsystem: beta-Alanine metabolism